A KEGG organism pathway
Organism: Streptococcus agalactiae 138P (Prokaryotes > Bacteria > Bacilli > Streptococcus)
The steps and any description are KEGG's general ones. This genome's genes are matched to them by orthology.

Reactions
  CDP-choline + (FucNAc4N)1 (GalNAc)2 (Glc)1 (Rib-ol)1 (P)1 (PP-Und)1 => (Cho)1 (FucNAc4N)1 (GalNAc)2 (Glc)1 (Rib-ol)1 (P)2 (PP-Und)1. CDP-choline + G13199 <=> CMP + G13200 (R12821, EC 2.7.8.-). Catalysed by lipopolysaccharide cholinephosphotransferase: V193_06310.
  di-trans,poly-cis-Undecaprenyl diphosphate => di-trans,poly-cis-Undecaprenyl phosphate. di-trans,poly-cis-Undecaprenyl diphosphate + H2O <=> di-trans,poly-cis-Undecaprenyl phosphate + Orthophosphate (R05627, EC 3.6.1.27). Catalysed by undecaprenyl-diphosphatase: V193_01750; undecaprenyl-diphosphatase: V193_06245.
  D-Alanine + (DAG)1 (Glc)2 (GlcNAc)1 (Gro)2 (*)1 (P)2 => (Ala)1 (DAG)1 (Glc)2 (GlcNAc)1 (Gro)2 (*)1 (P)2. ATP + D-Alanine + G13185 <=> AMP + Diphosphate + G13186 (R12812, EC 6.1.1.13). Catalysed by D-alanine--poly(phosphoribitol) ligase subunit 1: V193_08045; membrane protein involved in D-alanine export: V193_08040; D-alanine transfer protein: V193_08030; D-alanine--poly(phosphoribitol) ligase subunit 2: V193_08035.
  D-Alanine + (DAG)1 (Gal)2 (Glc)1 (Gro)2 (*)1 (P)2 => (Ala)1 (DAG)1 (Gal)2 (Glc)1 (Gro)2 (*)1 (P)2. ATP + D-Alanine + G13192 <=> AMP + Diphosphate + G13193 (R12904, EC 6.1.1.13). Catalysed by D-alanine--poly(phosphoribitol) ligase subunit 1: V193_08045; membrane protein involved in D-alanine export: V193_08040; D-alanine transfer protein: V193_08030; D-alanine--poly(phosphoribitol) ligase subunit 2: V193_08035.
  UDP-N-acetyl-D-glucosamine + di-trans,poly-cis-Undecaprenyl phosphate => N-Acetyl-alpha-D-glucosaminyl-diphospho-ditrans,octacis-undecaprenol. UDP-N-acetyl-D-glucosamine + di-trans,poly-cis-Undecaprenyl phosphate <=> N-Acetyl-alpha-D-glucosaminyl-diphospho-ditrans,octacis-undecaprenol + UMP (R12859, EC 2.7.8.33). Catalysed by UDP-GlcNAc:undecaprenyl-phosphate/decaprenyl-phosphate GlcNAc-1-phosphate transferase: V193_01760.
  D-Alanine + alpha-Glycosylated WTA => (Ala)1 (Glc)1 (GlcNAc)1 (Gro)2 (ManNAc)1 (*)1 (P)2 (PP-Und)1. ATP + D-Alanine + alpha-Glycosylated WTA <=> AMP + Diphosphate + G13180 (R12863, EC 6.1.1.13). Catalysed by D-alanine--poly(phosphoribitol) ligase subunit 1: V193_08045; membrane protein involved in D-alanine export: V193_08040; D-alanine transfer protein: V193_08030; D-alanine--poly(phosphoribitol) ligase subunit 2: V193_08035.
  D-Alanine + beta-Glycosylated WTA => (Ala)1 (Glc)1 (GlcNAc)1 (Gro)1 (ManNAc)1 (Rib-ol)2 (*)1 (P)3 (PP-Und)1. ATP + D-Alanine + beta-Glycosylated WTA <=> AMP + Diphosphate + G13171 (R12867, EC 6.1.1.13). Catalysed by D-alanine--poly(phosphoribitol) ligase subunit 1: V193_08045; membrane protein involved in D-alanine export: V193_08040; D-alanine transfer protein: V193_08030; D-alanine--poly(phosphoribitol) ligase subunit 2: V193_08035.
  D-Alanine + alpha-O-GlcNAcylated WTA => (Ala)1 (GlcNAc)2 (Gro)2 (ManNAc)1 (Rib-ol)1 (*)1 (P)3 (PP-Und)1. ATP + D-Alanine + alpha-O-GlcNAcylated WTA <=> AMP + Diphosphate + G13175 (R12871, EC 6.1.1.13). Catalysed by D-alanine--poly(phosphoribitol) ligase subunit 1: V193_08045; membrane protein involved in D-alanine export: V193_08040; D-alanine transfer protein: V193_08030; D-alanine--poly(phosphoribitol) ligase subunit 2: V193_08035.
  D-Alanine + beta-O-GlcNAcylated WTA => (Ala)1 (GlcNAc)2 (Gro)2 (ManNAc)1 (Rib-ol)1 (*)1 (P)3 (PP-Und)1. ATP + D-Alanine + beta-O-GlcNAcylated WTA <=> AMP + Diphosphate + G13177 (R12873, EC 6.1.1.13). Catalysed by D-alanine--poly(phosphoribitol) ligase subunit 1: V193_08045; membrane protein involved in D-alanine export: V193_08040; D-alanine transfer protein: V193_08030; D-alanine--poly(phosphoribitol) ligase subunit 2: V193_08035.
  D-Alanine + (GlcNAc)2 (Gro)2 (ManNAc)1 (Rib-ol)1 (*)1 (P)3 (PP-Und)1 => (Ala)1 (GlcNAc)2 (Gro)2 (ManNAc)1 (Rib-ol)1 (*)1 (P)3 (PP-Und)1. ATP + D-Alanine + G13178 <=> AMP + Diphosphate + G13179 (R12875, EC 6.1.1.13). Catalysed by D-alanine--poly(phosphoribitol) ligase subunit 1: V193_08045; membrane protein involved in D-alanine export: V193_08040; D-alanine transfer protein: V193_08030; D-alanine--poly(phosphoribitol) ligase subunit 2: V193_08035.
  Phosphatidylglycerol + Glc2-DAG => GroP-Glc2DAG. Phosphatidylglycerol + Glc2-DAG <=> 1,2-Diacyl-sn-glycerol + GroP-Glc2DAG (R12900, EC 2.7.8.20). Catalysed by lipoteichoic acid synthase: V193_06140.
  Phosphatidylglycerol + GroP-Glc2DAG => Polyglycerolphosphate lipoteichoic acid. n Phosphatidylglycerol + GroP-Glc2DAG <=> n 1,2-Diacyl-sn-glycerol + Polyglycerolphosphate lipoteichoic acid (R12901). Catalysed by lipoteichoic acid synthase: V193_06140.
  UDP-D-glucose + 1,2-Diacyl-sn-glycerol => alpha-Glc-DAG. UDP-D-glucose + 1,2-Diacyl-sn-glycerol <=> UDP + alpha-Glc-DAG (R12902, EC 2.4.1.337). Catalysed by 1,2-diacylglycerol 3-alpha-glucosyltransferase: V193_03325.
  Phosphatidylglycerol + GroP-Gal-Glc-DAG => Polyglycerolphosphate lipoteichoic acid. n Phosphatidylglycerol + GroP-Gal-Glc-DAG <=> n 1,2-Diacyl-sn-glycerol + Polyglycerolphosphate lipoteichoic acid (R12813). Catalysed by lipoteichoic acid synthase: V193_06140.

Name of this pathway: Teichoic acid biosynthesis - Streptococcus agalactiae 138P
KEGG pathway sagp00552
Class: Metabolism > Glycan biosynthesis and metabolism
